One subsystem of AGORA 1.03 Staphylococcus simulans ACS-120-V-Sch1, a genome-scale metabolic model of Staphylococcus simulans ACS-120-V-Sch1: 23 reactions and 29 genes.

1. aldehyde dehydrogenase (aminoacetaldehyde, nad[c])
   Aminoacetaldehyde + Water + Nicotinamide adenine dinucleotide <-> Glycine + 2 proton + Nicotinamide adenine dinucleotide - reduced  (cytosol)
   Genes: g.28050.CDS.2411 or g.28050.CDS.2337

2. 2-Oxogluterate synthase
   carbon dioxide + Nicotinamide adenine dinucleotide - reduced + Succinyl-CoA -> 2-Oxoglutarate + Coenzyme A + Nicotinamide adenine dinucleotide  (cytosol)
   Genes: 883166.5.peg.1404 or 883166.5.peg.1405

3. alcohol dehydrogenase (glycerol), EC 1.1.1.21, 1.1.1.72
   D-Glyceraldehyde + proton + Nicotinamide adenine dinucleotide - reduced <-> Glycerol + Nicotinamide adenine dinucleotide  (cytosol)
   Genes: g.28050.CDS.844 or g.28050.CDS.594 or g.28050.CDS.491

4. Dihydroxyacetone phosphotransferase, EC 2.7.1.121
   glycerone + Phosphoenolpyruvate -> Dihydroxyacetone phosphate + pyruvate  (cytosol)
   Genes: g.28050.CDS.586 or g.28050.CDS.586 or g.28050.CDS.663 or g.28050.CDS.232

5. D-Lactate Dehydrogenase, EC 1.1.1.28
   (R)-lactate + Nicotinamide adenine dinucleotide <-> proton + Nicotinamide adenine dinucleotide - reduced + pyruvate  (cytosol)
   Genes: (g.28050.CDS.249 or g.28050.CDS.205) or (g.28050.CDS.249 or g.28050.CDS.205)

6. pyruvate formate lyase, EC 2.3.1.54
   Coenzyme A + pyruvate -> Acetyl-CoA + Formate  (cytosol)
   Genes: g.28050.CDS.677 or g.28050.CDS.802

7. acetaldehyde dehydrogenase (acetylating), EC 1.2.1.10
   acetaldehyde + Coenzyme A + Nicotinamide adenine dinucleotide <-> Acetyl-CoA + proton + Nicotinamide adenine dinucleotide - reduced  (cytosol)
   Genes: g.28050.CDS.491

8. Acetyl-CoA:carbon-dioxide ligase (ADP-forming)
   Acetyl-CoA + Carboxybiotin-carboxyl-carrier protein -> Holocarboxylase (biotin covalent bound to Lys residue of apoC) + Malonyl-CoA  (cytosol)
   Genes: g.28050.CDS.1910 and g.28050.CDS.1781

9. phosphotransacetylase, EC 2.3.1.8
   Acetyl-CoA + hydrogenphosphate <-> Acetyl phosphate + Coenzyme A  (cytosol)
   Genes: g.28050.CDS.1792

10. acetate kinase, EC 2.7.2.1, 2.7.2.15
   acetate + ATP <-> Acetyl phosphate + ADP  (cytosol)
   Genes: g.28050.CDS.1500

11. acylphosphatase (2), EC 3.6.1.7
   Acetyl phosphate + Water -> acetate + proton + hydrogenphosphate  (cytosol)
   Genes: g.28050.CDS.1158

12. Pyrophosphate:acetate phosphotransferase
   acetate + Diphosphate -> Acetyl phosphate + hydrogenphosphate  (cytosol)
   Genes: g.28050.CDS.168 or g.28050.CDS.706

13. pyruvate oxidase
   Water + pyruvate + Ubiquinone-8 -> acetate + carbon dioxide + Ubiquinol-8  (cytosol)
   Genes: g.28050.CDS.505 or g.28050.CDS.505

14. pyruvate decarboxylase, EC 4.1.1.1
   proton + pyruvate -> acetaldehyde + carbon dioxide  (cytosol)
   Genes: g.28050.CDS.698 or g.28050.CDS.698

15. Hydroxyacylglutathione Hydrolase, EC 3.1.2.6
   Water + (R)-S-lactoylglutathionate(1-) -> Reduced glutathione + proton + (R)-lactate  (cytosol)
   Genes: g.28050.CDS.1510

16. D-Lactate dehydrogenase irreversible
   2 Ferricytochrome c + (R)-lactate -> 2 Ferrocytochrome C + 2 proton + pyruvate  (cytosol)
   Genes: g.28050.CDS.249 or g.28050.CDS.205

17. D-lactate dehydrogenase
   (R)-lactate + Ubiquinone-8 -> pyruvate + Ubiquinol-8  (cytosol)
   Genes: g.28050.CDS.205 or g.28050.CDS.249

18. Lactaldehyde Dehydrogenase, EC 1.2.1.22
   Water + (S)-lactaldehyde + Nicotinamide adenine dinucleotide -> 2 proton + (S)-lactate + Nicotinamide adenine dinucleotide - reduced  (cytosol)
   Genes: g.28050.CDS.863

19. S lactate acetaldehyde lyase formate forming, irreversible
   (S)-lactate -> acetaldehyde + Formate  (cytosol)
   Genes: g.28050.CDS.2113

20. L-Lactate dehydrogenase, irreversible
   2 Ferricytochrome c + (S)-lactate -> 2 Ferrocytochrome C + 2 proton + pyruvate  (cytosol)
   Genes: g.28050.CDS.2313 or g.28050.CDS.954

21. L-Lactate dehydrogenase (ubiquinone), EC 1.1.2.3
   (S)-lactate + Ubiquinone-8 -> pyruvate + Ubiquinol-8  (cytosol)
   Genes: g.28050.CDS.954 or g.28050.CDS.2313

22. L-Lactate dehydrogenase (menaquinone), EC 1.1.2.3
   (S)-lactate + Menaquinone 8 -> Menaquinol 8 + pyruvate  (cytosol)
   Genes: g.28050.CDS.2313 or g.28050.CDS.954

23. Malic Enzyme (NADP), EC 1.1.1.40
   (S)-malate(2-) + Nicotinamide adenine dinucleotide phosphate -> carbon dioxide + Nicotinamide adenine dinucleotide phosphate - reduced + pyruvate  (cytosol)
   Genes: g.28050.CDS.1330

Subsystem: Pyruvate metabolism